Pathway: Porphyrin metabolism - Synechococcus sp. RCC307
KEGG pathway syr00860
Organism: Synechococcus sp. RCC307 (Prokaryotes > Bacteria > Cyanobacteriota > Synechococcus)
Genes are placed on KEGG's reference pathway by orthology. The organism may not use every step.
Class: Metabolism > Metabolism of cofactors and vitamins

Porphyrins are a group of chemical compounds with the backbone ring structure consisting of four linked pyrrole units. Metal complexes of porphyrins, as well as those of corrinoids with the one-carbon shorter ring structure, play important biological roles. They include iron-containing heme, magnesium-containing chlorophyll, nickel-containing coenzyme F430 and cobalt-containing cobamide (such as vitamin B12 coenzyme) as shown in this map.

## Heme biosynthesis, plants and bacteria, glutamate => heme (module M00121, complete in this genome)
1. L-Glutamate => L-Glutamyl-tRNA(Glu). tRNA(Glu) + L-Glutamate + ATP <=> L-Glutamyl-tRNA(Glu) + Diphosphate + AMP (R05578, EC 6.1.1.17). Catalysed by glutamyl-tRNA synthetase: SynRCC307_0482, gltX (SynRCC307_1666).
2. L-Glutamyl-tRNA(Glu) => (S)-4-Amino-5-oxopentanoate. L-Glutamyl-tRNA(Glu) + NADPH + H+ <=> (S)-4-Amino-5-oxopentanoate + tRNA(Glu) + NADP+ (R04109, EC 1.2.1.70). Catalysed by glutamyl-tRNA reductase: hemA (SynRCC307_1254).
3. (S)-4-Amino-5-oxopentanoate => 5-Aminolevulinate. 5-Aminolevulinate <=> (S)-4-Amino-5-oxopentanoate (R02272, EC 5.4.3.8). Catalysed by glutamate-1-semialdehyde 2,1-aminomutase: hemL (SynRCC307_1648).
4. 5-Aminolevulinate => Porphobilinogen. 2 5-Aminolevulinate <=> Porphobilinogen + 2 H2O (R00036, EC 4.2.1.24). Catalysed by porphobilinogen synthase: hemB (SynRCC307_0315).
5. Porphobilinogen => Hydroxymethylbilane. 4 Porphobilinogen + H2O <=> Hydroxymethylbilane + 4 Ammonia (R00084, EC 2.5.1.61). Catalysed by hydroxymethylbilane synthase: hemC (SynRCC307_0896).
6. Hydroxymethylbilane => Uroporphyrinogen III. Hydroxymethylbilane <=> Uroporphyrinogen III + H2O (R03165, EC 4.2.1.75). Catalysed by uroporphyrinogen-III synthase: hemD (SynRCC307_0278).
7. Uroporphyrinogen III => Coproporphyrinogen III. Uroporphyrinogen III <=> Coproporphyrinogen III + 4 CO2 (R03197, EC 4.1.1.37). Catalysed by uroporphyrinogen decarboxylase: hemE (SynRCC307_0919).
8. Coproporphyrinogen III => Protoporphyrinogen IX. Coproporphyrinogen III + Oxygen <=> Protoporphyrinogen IX + 2 CO2 + 2 H2O (R03220, EC 1.3.3.3). Catalysed by coproporphyrinogen III oxidase: hemF (SynRCC307_2083).
9. Protoporphyrinogen IX => Protoporphyrin. Protoporphyrinogen IX + 3 Acceptor <=> Protoporphyrin + 3 Reduced acceptor (R12605, EC 1.3.99.-). Catalysed by protoporphyrinogen IX oxidase: SynRCC307_1204.
10. Protoporphyrin => Heme. Protoporphyrin + Fe2+ <=> Heme + 2 H+ (R00310, EC 4.98.1.1). Catalysed by protoporphyrin/coproporphyrin ferrochelatase: hemH (SynRCC307_0854).

## Cobalamin biosynthesis, anaerobic, uroporphyrinogen III => sirohydrochlorin => cobyrinate a,c-diamide (module M00924, partly present)
1. Uroporphyrinogen III => Precorrin 2. 2 S-Adenosyl-L-methionine + Uroporphyrinogen III <=> 2 S-Adenosyl-L-homocysteine + Precorrin 2 (R03194, EC 2.1.1.107). Catalysed by uroporphyrin-III C-methyltransferase: cobA (SynRCC307_2479).
2. Precorrin 2 => Sirohydrochlorin. Reaction R03947. No gene is listed for this step.
3. Sirohydrochlorin => Cobalt-sirohydrochlorin. Sirohydrochlorin + Cobalt ion <=> Cobalt-sirohydrochlorin + 2 H+ (R05807, EC 4.99.1.3). Catalysed by sirohydrochlorin cobaltochelatase: cbiX (SynRCC307_0990).
4. Cobalt-sirohydrochlorin => Cobalt-factor III. Cobalt-sirohydrochlorin + S-Adenosyl-L-methionine <=> Cobalt-factor III + S-Adenosyl-L-homocysteine (R05808, EC 2.1.1.151). Catalysed by precorrin-2/cobalt-factor-2 C20-methyltransferase: cobI (SynRCC307_0460).
5. Cobalt-factor III => Cobalt-precorrin 4. S-Adenosyl-L-methionine + Cobalt-factor III + Reduced acceptor <=> S-Adenosyl-L-homocysteine + Cobalt-precorrin 4 + Acceptor (R11580, EC 2.1.1.272). Catalysed by cobalt-precorrin 5A hydrolase / cobalt-factor III methyltransferase / precorrin-3B C17-methyltransferase: cbiG (SynRCC307_2160).
6. Cobalt-precorrin 4 => Cobalt-precorrin 5A. Cobalt-precorrin 4 + S-Adenosyl-L-methionine <=> Cobalt-precorrin 5A + S-Adenosyl-L-homocysteine (R05810, EC 2.1.1.271). Catalysed by precorrin-4/cobalt-precorrin-4 C11-methyltransferase: cobM (SynRCC307_0701).
7. Cobalt-precorrin 5A => Cobalt-precorrin 5B. Cobalt-precorrin 5A + H2O <=> Cobalt-precorrin 5B + Acetaldehyde (R07772, EC 3.7.1.12). Catalysed by cobalt-precorrin 5A hydrolase / cobalt-factor III methyltransferase / precorrin-3B C17-methyltransferase: cbiG.
8. Cobalt-precorrin 5B => Cobalt-precorrin 6. Cobalt-precorrin 5B + S-Adenosyl-L-methionine <=> Cobalt-precorrin 6 + S-Adenosyl-L-homocysteine (R07773, EC 2.1.1.195). Catalysed by cobalt-precorrin-5B (C1)-methyltransferase: cbiD (SynRCC307_0048).
9. Cobalt-precorrin 6 => Cobalt-dihydro-precorrin 6. Cobalt-precorrin 6 + NADH + H+ <=> Cobalt-dihydro-precorrin 6 + NAD+ (R05812, EC 1.3.1.106). Catalysed by precorrin-6A/cobalt-precorrin-6A reductase: cobK (SynRCC307_0882).
10. Cobalt-dihydro-precorrin 6 => Cobalt-precorrin 7. Cobalt-dihydro-precorrin 6 + S-Adenosyl-L-methionine <=> Cobalt-precorrin 7 + S-Adenosyl-L-homocysteine + CO2 (R07774, EC 2.1.1.196). Catalysed by precorrin-6B C5,15-methyltransferase / cobalt-precorrin-6B C5,C15-methyltransferase: cobL (SynRCC307_1746); cobalt-precorrin-6B (C15)-methyltransferase: SynRCC307_0783.
11. Cobalt-precorrin 7 => Cobalt-precorrin 8. Cobalt-precorrin 7 + S-Adenosyl-L-methionine <=> Cobalt-precorrin 8 + S-Adenosyl-L-homocysteine (R07775, EC 2.1.1.289). Catalysed by precorrin-6B C5,15-methyltransferase / cobalt-precorrin-6B C5,C15-methyltransferase: cobL.
12. Cobalt-precorrin 8 <=> Cobyrinate (R05814, EC 5.4.99.60). Catalysed by precorrin-8X/cobalt-precorrin-8 methylmutase: cobH (SynRCC307_0077).
13. Cobyrinate => Cob(II)yrinate a,c diamide. Cobyrinate + 2 L-Glutamine + 2 ATP + 2 H2O <=> Cob(II)yrinate a,c diamide + 2 L-Glutamate + 2 ADP + 2 Orthophosphate (R05815, EC 6.3.5.11). Catalysed by cobyrinic acid a,c-diamide synthase: cobB (SynRCC307_0757).

## Cobalamin biosynthesis, aerobic, uroporphyrinogen III => precorrin 2 => cobyrinate a,c-diamide (module M00925, partly present)
1. Uroporphyrinogen III => Precorrin 2. Reaction R03194 (cobA), as in step 1 of module M00924.
2. Precorrin 2 => Precorrin 3A. S-Adenosyl-L-methionine + Precorrin 2 <=> S-Adenosyl-L-homocysteine + Precorrin 3A + H+ (R03948, EC 2.1.1.130). Catalysed by precorrin-2/cobalt-factor-2 C20-methyltransferase: cobI.
3. Precorrin 3A => Precorrin 3B. Reaction R05217. No gene is listed for this step.
4. Precorrin 3B => Precorrin 4. S-Adenosyl-L-methionine + Precorrin 3B <=> S-Adenosyl-L-homocysteine + Precorrin 4 (R05180, EC 2.1.1.131). Catalysed by cobalt-precorrin 5A hydrolase / cobalt-factor III methyltransferase / precorrin-3B C17-methyltransferase: cbiG.
5. Precorrin 4 => Precorrin 5. S-Adenosyl-L-methionine + Precorrin 4 <=> S-Adenosyl-L-homocysteine + Precorrin 5 (R05181, EC 2.1.1.133). Catalysed by precorrin-4/cobalt-precorrin-4 C11-methyltransferase: cobM.
6. Precorrin 5 => Precorrin 6X. Reaction R05219. No gene is listed for this step.
7. Precorrin 6X => Precorrin 6Y. Precorrin 6Y + NADP+ <=> Precorrin 6X + NADPH + H+ (R05150, EC 1.3.1.54). Catalysed by precorrin-6A/cobalt-precorrin-6A reductase: cobK.
8. Precorrin 6Y => Precorrin 8X. 2 S-Adenosyl-L-methionine + Precorrin 6Y <=> 2 S-Adenosyl-L-homocysteine + Precorrin 8X + CO2 (R05149, EC 2.1.1.132). Catalysed by precorrin-6B C5,15-methyltransferase / cobalt-precorrin-6B C5,C15-methyltransferase: cobL.
9. Precorrin 8X <=> Hydrogenobyrinate (R05177, EC 5.4.99.61). Catalysed by precorrin-8X/cobalt-precorrin-8 methylmutase: cobH.
10. Hydrogenobyrinate => Hydrogenobyrinate a,c diamide. Hydrogenobyrinate + 2 L-Glutamine + 2 ATP + 2 H2O <=> Hydrogenobyrinate a,c diamide + 2 Orthophosphate + 2 L-Glutamate + 2 ADP (R05224, EC 6.3.5.9). Catalysed by cobyrinic acid a,c-diamide synthase: cobB.
11. Hydrogenobyrinate a,c diamide => Cob(II)yrinate a,c diamide. Hydrogenobyrinate a,c diamide + Cobalt ion + ATP + H2O <=> Cob(II)yrinate a,c diamide + Orthophosphate + ADP + H+ (R05227, EC 6.6.1.2). Catalysed by cobaltochelatase CobN: cobN (SynRCC307_1207).

## Cobalamin biosynthesis, cobyrinate a,c-diamide => cobalamin (module M00122, partly present)
1. Cob(II)yrinate a,c diamide => Adenosyl cobyrinate a,c diamide. 2 ATP + 2 Cob(II)yrinate a,c diamide + [Reduced NADPH---hemoprotein reductase] <=> 2 Triphosphate + 2 Adenosyl cobyrinate a,c diamide + [Oxidized NADPH---hemoprotein reductase] (R12184, EC 2.5.1.17). Catalysed by cob(I)alamin adenosyltransferase: cobA (SynRCC307_2345); cob(I)alamin adenosyltransferase: cobO (SynRCC307_0857), SynRCC307_2098.
2. Adenosyl cobyrinate a,c diamide => Adenosyl cobyrinate hexaamide. Adenosyl cobyrinate a,c diamide + 4 L-Glutamine + 4 ATP + 4 H2O <=> Adenosyl cobyrinate hexaamide + 4 L-Glutamate + 4 Orthophosphate + 4 ADP (R05225, EC 6.3.5.10). Catalysed by adenosylcobyric acid synthase: cobQ (SynRCC307_1699).
3. Adenosyl cobyrinate hexaamide => Adenosyl cobinamide. ATP + Adenosyl cobyrinate hexaamide + (R)-1-Aminopropan-2-ol <=> ADP + Orthophosphate + Adenosyl cobinamide (R07302, EC 6.3.1.10). Catalysed by adenosylcobinamide-phosphate synthase: cobD_cbiB (SynRCC307_0593).
4. Adenosyl cobinamide => Adenosyl cobinamide phosphate. Adenosyl cobinamide + ATP <=> Adenosyl cobinamide phosphate + ADP (R05221, EC 2.7.1.156). Catalysed by adenosylcobinamide kinase / adenosylcobinamide-phosphate guanylyltransferase: cobU (SynRCC307_1234). Alternatively: Adenosyl cobinamide + GTP <=> Adenosyl cobinamide phosphate + GDP (R06558, EC 2.7.1.156). Catalysed by adenosylcobinamide kinase / adenosylcobinamide-phosphate guanylyltransferase: cobU.
  Alternative to steps 3-4: Adenosyl cobyrinate hexaamide => Adenosyl cobinamide phosphate. Adenosyl cobyrinate hexaamide + D-1-Aminopropan-2-ol O-phosphate + ATP <=> Adenosyl cobinamide phosphate + ADP + Orthophosphate (R06529, EC 6.3.1.10). Catalysed by adenosylcobinamide-phosphate synthase: cobD_cbiB.
5. Adenosyl cobinamide phosphate => Adenosine-GDP-cobinamide. Adenosyl cobinamide phosphate + GTP <=> Adenosine-GDP-cobinamide + Diphosphate (R05222, EC 2.7.7.62). Catalysed by adenosylcobinamide kinase / adenosylcobinamide-phosphate guanylyltransferase: cobU.
6. New starting compound: Dimethylbenzimidazole => N1-(5-Phospho-alpha-D-ribosyl)-5,6-dimethylbenzimidazole. Reaction R04148. No gene is listed for this step.
7. N1-(5-Phospho-alpha-D-ribosyl)-5,6-dimethylbenzimidazole => alpha-Ribazole. Reaction R04594. No gene is listed for this step.
8. Adenosine-GDP-cobinamide + alpha-Ribazole => Cobamide coenzyme. Cobamide coenzyme + GMP <=> Adenosine-GDP-cobinamide + alpha-Ribazole (R05223, EC 2.7.8.26). Catalysed by adenosylcobinamide-GDP ribazoletransferase: cobS (SynRCC307_2312).

## Further reactions
  Coproporphyrin III => Fe-coproporphyrin III. Fe-coproporphyrin III + 2 H+ <=> Coproporphyrin III + Fe2+ (R11329, EC 4.99.1.9). Catalysed by protoporphyrin/coproporphyrin ferrochelatase: hemH.
  Cob(I)yrinate a,c diamide => Adenosyl cobyrinate a,c diamide. Cob(I)yrinate a,c diamide + ATP <=> Adenosyl cobyrinate a,c diamide + Triphosphate (R05220, EC 2.5.1.17). Catalysed by cob(I)alamin adenosyltransferase: cobA; cob(I)alamin adenosyltransferase: cobO, SynRCC307_2098.
  Uroporphyrinogen I => Coproporphyrinogen I. Uroporphyrinogen I <=> Coproporphyrinogen I + 4 CO2 (R04972, EC 4.1.1.37). Catalysed by uroporphyrinogen decarboxylase: hemE.
  Protoporphyrin => Magnesium protoporphyrin. ATP + Protoporphyrin + Magnesium cation + H2O <=> ADP + Orthophosphate + Magnesium protoporphyrin + 2 H+ (R03877, EC 6.6.1.1). Catalysed by magnesium chelatase subunit H: chlH (SynRCC307_0970); magnesium chelatase subunit D: chlD (SynRCC307_0221); magnesium chelatase subunit I: chlI (SynRCC307_0729).
  Magnesium protoporphyrin => Magnesium protoporphyrin monomethyl ester. S-Adenosyl-L-methionine + Magnesium protoporphyrin <=> S-Adenosyl-L-homocysteine + Magnesium protoporphyrin monomethyl ester (R04237, EC 2.1.1.11). Catalysed by magnesium-protoporphyrin O-methyltransferase: chlM (SynRCC307_2263).
  Magnesium protoporphyrin monomethyl ester => 13(1)-Hydroxy-magnesium-protoporphyrin IX 13-monomethyl ester. Magnesium protoporphyrin monomethyl ester + NADPH + H+ + Oxygen <=> 13(1)-Hydroxy-magnesium-protoporphyrin IX 13-monomethyl ester + NADP+ + H2O (R06265, EC 1.14.13.81). Catalysed by magnesium-protoporphyrin IX monomethyl ester (oxidative) cyclase: acsF (SynRCC307_1476).
  13(1)-Hydroxy-magnesium-protoporphyrin IX 13-monomethyl ester => 13(1)-Oxo-magnesium-protoporphyrin IX 13-monomethyl ester. 13(1)-Hydroxy-magnesium-protoporphyrin IX 13-monomethyl ester + NADPH + H+ + Oxygen <=> 13(1)-Oxo-magnesium-protoporphyrin IX 13-monomethyl ester + NADP+ + 2 H2O (R06266, EC 1.14.13.81). Catalysed by magnesium-protoporphyrin IX monomethyl ester (oxidative) cyclase: acsF.
  13(1)-Oxo-magnesium-protoporphyrin IX 13-monomethyl ester => Divinylprotochlorophyllide. 13(1)-Oxo-magnesium-protoporphyrin IX 13-monomethyl ester + NADPH + H+ + Oxygen <=> Divinylprotochlorophyllide + NADP+ + 2 H2O (R06267, EC 1.14.13.81). Catalysed by magnesium-protoporphyrin IX monomethyl ester (oxidative) cyclase: acsF.
  Protochlorophyllide => Chlorophyllide. Chlorophyllide + NADP+ <=> Protochlorophyllide + NADPH + H+ (R03845, EC 1.3.1.33). Catalysed by protochlorophyllide reductase: por (SynRCC307_1572).
  Chlorophyllide => Chlorophyll a. Chlorophyllide + Phytyl diphosphate <=> Chlorophyll a + Diphosphate (R06284, EC 2.5.1.62). Catalysed by chlorophyll/bacteriochlorophyll a synthase: chlG (SynRCC307_0577).
  Bacteriochlorophyllide b => Geranylgeranyl bacteriochlorophyllide b. Bacteriochlorophyllide b + Geranylgeranyl diphosphate <=> Geranylgeranyl bacteriochlorophyllide b + Diphosphate (R11517, EC 2.5.1.133). Catalysed by chlorophyll/bacteriochlorophyll a synthase: chlG.
  Geranylgeranyl bacteriochlorophyllide b => Bacteriochlorophyll b. Geranylgeranyl bacteriochlorophyllide b + 3 NADPH + 3 H+ <=> Bacteriochlorophyll b + 3 NADP+ (R11518, EC 1.3.1.111). Catalysed by geranylgeranyl diphosphate/geranylgeranyl-bacteriochlorophyllide a reductase: chlP (SynRCC307_1267).
  Bacteriochlorophyllide a => Geranylgeranyl bacteriochlorophyllide a. Geranylgeranyl diphosphate + Bacteriochlorophyllide a <=> Geranylgeranyl bacteriochlorophyllide a + Diphosphate (R11514, EC 2.5.1.133). Catalysed by chlorophyll/bacteriochlorophyll a synthase: chlG.
  Geranylgeranyl bacteriochlorophyllide a => Bacteriochlorophyll a. Bacteriochlorophyll a + 3 NADP+ <=> Geranylgeranyl bacteriochlorophyllide a + 3 NADPH + 3 H+ (R11226, EC 1.3.1.111). Catalysed by geranylgeranyl diphosphate/geranylgeranyl-bacteriochlorophyllide a reductase: chlP.
  Chlorophyllide b => Chlorophyll b. Chlorophyllide b + Phytyl diphosphate <=> Chlorophyll b + Diphosphate (R09067, EC 2.5.1.62). Catalysed by chlorophyll/bacteriochlorophyll a synthase: chlG.
  Protochlorophyllide => Chlorophyllide. Chlorophyllide + Oxidized ferredoxin + 2 ADP + 2 Orthophosphate <=> Protochlorophyllide + Reduced ferredoxin + 2 ATP + 2 H2O (R06282, EC 1.3.7.7). Catalysed by light-independent protochlorophyllide reductase subunit L: chlL (SynRCC307_1566); light-independent protochlorophyllide reductase subunit N: chlN (SynRCC307_1564); light-independent protochlorophyllide reductase subunit B: chlB (SynRCC307_1565).
  Divinylprotochlorophyllide => Divinyl chlorophyllide a. Divinyl chlorophyllide a + NADP+ <=> Divinylprotochlorophyllide + NADPH + H+ (R06286, EC 1.3.1.33). Catalysed by protochlorophyllide reductase: por.
  Divinylprotochlorophyllide => Protochlorophyllide. Protochlorophyllide + 2 Oxidized ferredoxin <=> Divinylprotochlorophyllide + 2 Reduced ferredoxin + 2 H+ (R11519, EC 1.3.7.13). Catalysed by 3,8-divinyl protochlorophyllide a 8-vinyl-reductase (ferredoxin): frhB (SynRCC307_0774).
  Fe2+ => Fe3+. Oxygen + 4 Fe2+ + 4 H+ <=> 4 Fe3+ + 2 H2O (R00078, EC 1.16.3.1). Catalysed by bacterioferritin: bfr (SynRCC307_0826).
  Biliverdin => (3Z)-Phycocyanobilin. Biliverdin + 4 Reduced ferredoxin <=> (3Z)-Phycocyanobilin + 4 Oxidized ferredoxin (R05817, EC 1.3.7.5). Catalysed by phycocyanobilin:ferredoxin oxidoreductase: pcyA (SynRCC307_1284).
  Biliverdin => 15,16-Dihydrobiliverdin. Biliverdin + Reduced ferredoxin <=> 15,16-Dihydrobiliverdin + Oxidized ferredoxin (R05818, EC 1.3.7.2). Catalysed by 15,16-dihydrobiliverdin:ferredoxin oxidoreductase: pebA (SynRCC307_2061).
  15,16-Dihydrobiliverdin => (3Z)-Phycoerythrobilin. 15,16-Dihydrobiliverdin + Reduced ferredoxin <=> (3Z)-Phycoerythrobilin + Oxidized ferredoxin (R05819, EC 1.3.7.3). Catalysed by phycoerythrobilin:ferredoxin oxidoreductase: pebB (SynRCC307_2062).
  Heme => Heme O. Heme + H2O + trans,trans-Farnesyl diphosphate <=> Heme O + Diphosphate (R07411, EC 2.5.1.141). Catalysed by heme o synthase: ctaB (SynRCC307_0674).
  Heme O => Heme A. Heme O + H2O + 2 Acceptor <=> Heme A + 2 Reduced acceptor (R07412, EC 1.17.99.9). Catalysed by heme a synthase: SynRCC307_0673.
  Heme => Biliverdin + Fe2+. Heme + 6 Reduced ferredoxin + 3 Oxygen + 6 H+ <=> Biliverdin + Fe2+ + CO + 6 Oxidized ferredoxin + 3 H2O (R11579, EC 1.14.15.20). Catalysed by heme oxygenase (biliverdin-producing, ferredoxin): ho1 (SynRCC307_0155).
  Cob(I)alamin => Cobamide coenzyme. ATP + Cob(I)alamin <=> Triphosphate + Cobamide coenzyme (R01492, EC 2.5.1.17). Catalysed by cob(I)alamin adenosyltransferase: cobA; cob(I)alamin adenosyltransferase: cobO, SynRCC307_2098.
  Cobinamide => Adenosyl cobinamide. ATP + Cobinamide <=> Triphosphate + Adenosyl cobinamide (R07268, EC 2.5.1.17). Catalysed by cob(I)alamin adenosyltransferase: cobA; cob(I)alamin adenosyltransferase: cobO, SynRCC307_2098.

## Modules complete in this genome
  Heme biosynthesis, plants and bacteria, glutamate => heme (M00121)
